A KEGG organism pathway
Organism: Bifidobacterium longum DJO10A (Prokaryotes > Bacteria > Actinomycetota > Bifidobacterium) (part 4 of 4)
The steps and any description are KEGG's general ones. This genome's genes are matched to them by orthology.

## Further reactions
* meso-2,6-Diaminoheptanedioate <=> UDP-N-acetylmuramoyl-L-alanyl-gamma-D-glutamyl-meso-2,6-diaminopimelate. ATP + UDP-N-acetylmuramoyl-L-alanyl-D-glutamate + meso-2,6-Diaminoheptanedioate <=> ADP + Orthophosphate + UDP-N-acetylmuramoyl-L-alanyl-gamma-D-glutamyl-meso-2,6-diaminopimelate (R02788, EC 6.3.2.13). Catalysed by UDP-N-acetylmuramoyl-L-alanyl-D-glutamate--2,6-diaminopimelate ligase: murE1 (BLD_0221).
* UDP-N-acetylmuramoyl-L-alanyl-gamma-D-glutamyl-meso-2,6-diaminopimelate <=> UDP-N-acetylmuramoyl-L-alanyl-D-glutamyl-6-carboxy-L-lysyl-D-alanyl-D-alanine. ATP + UDP-N-acetylmuramoyl-L-alanyl-gamma-D-glutamyl-meso-2,6-diaminopimelate + D-Alanyl-D-alanine <=> ADP + Orthophosphate + UDP-N-acetylmuramoyl-L-alanyl-D-glutamyl-6-carboxy-L-lysyl-D-alanyl-D-alanine (R04617, EC 6.3.2.10). Catalysed by UDP-N-acetylmuramoyl-tripeptide--D-alanyl-D-alanine ligase: murF (BLD_0177).
* UDP-N-acetylmuramoyl-L-alanyl-D-glutamyl-6-carboxy-L-lysyl-D-alanyl-D-alanine <=> Undecaprenyl-diphospho-N-acetylmuramoyl-L-alanyl-D-glutamyl-meso-2,6-diaminopimeloyl-D-alanyl-D-alanine. UDP-N-acetylmuramoyl-L-alanyl-D-glutamyl-6-carboxy-L-lysyl-D-alanyl-D-alanine + di-trans,poly-cis-Undecaprenyl phosphate <=> UMP + Undecaprenyl-diphospho-N-acetylmuramoyl-L-alanyl-D-glutamyl-meso-2,6-diaminopimeloyl-D-alanyl-D-alanine (R05630, EC 2.7.8.13). Catalysed by phospho-N-acetylmuramoyl-pentapeptide-transferase: rfe1 (BLD_0178).
* Undecaprenyl-diphospho-N-acetylmuramoyl-L-alanyl-D-glutamyl-meso-2,6-diaminopimeloyl-D-alanyl-D-alanine <=> Undecaprenyl-diphospho-N-acetylmuramoyl-(N-acetylglucosamine)-L-alanyl-D-glutamyl-meso-2,6-diaminopimeloyl-D-alanyl-D-alanine. Undecaprenyl-diphospho-N-acetylmuramoyl-L-alanyl-D-glutamyl-meso-2,6-diaminopimeloyl-D-alanyl-D-alanine + UDP-N-acetyl-alpha-D-glucosamine <=> Undecaprenyl-diphospho-N-acetylmuramoyl-(N-acetylglucosamine)-L-alanyl-D-glutamyl-meso-2,6-diaminopimeloyl-D-alanyl-D-alanine + UDP (R05032, EC 2.4.1.227). Catalysed by UDP-N-acetylglucosamine--N-acetylmuramyl-(pentapeptide) pyrophosphoryl-undecaprenol N-acetylglucosamine transferase: murG (BLD_0181).
* Sucrose <=> D-Glucose + D-Fructose. Sucrose + H2O <=> D-Fructose + D-Glucose (R00801, EC 3.2.1.10, 3.2.1.20, 3.2.1.26). Catalysed by oligo-1,6-glucosidase: BLD_1497; alpha-glucosidase: BLD_1323, BLD_1495; beta-fructofuranosidase: sacA (BLD_0123).
* Sucrose <=> D-Glucose 1-phosphate. Sucrose + Orthophosphate <=> D-Fructose + D-Glucose 1-phosphate (R00803, EC 2.4.1.7). Catalysed by sucrose phosphorylase: treY (BLD_1331).
* Cellobiose <=> D-Glucose. Cellobiose + H2O <=> 2 D-Glucose (R00306, EC 3.2.1.21). Catalysed by beta-glucosidase: bglX2, bglX.
* Cellodextrin <=> Cellobiose. Cellodextrin + (n-2) H2O <=> (n-2) D-Glucose + Cellobiose (R02887, EC 3.2.1.21). Catalysed by beta-glucosidase: bglX2, bglX.
* 1,3-beta-D-Glucan <=> D-Glucose. 1,3-beta-D-Glucan + H2O <=> D-Glucose + 1,3-beta-D-Glucan (R00308, EC 3.2.1.58). Catalysed by glucan 1,3-beta-glucosidase: bglC (BLD_1938).
* beta-D-Glucoside <=> D-Glucose. beta-D-Glucoside + H2O <=> D-Glucose + ROH (R03527, EC 3.2.1.21). Catalysed by beta-glucosidase: bglX2, bglX.
* D-Glucuronolactone <=> D-Glucarate. D-Glucuronolactone + NAD+ + 2 H2O <=> D-Glucarate + NADH + H+ (R02957, EC 1.2.1.3). Catalysed by aldehyde dehydrogenase (NAD+): putA1.
* L-Arabinose <=> L-Ribulose (R01761, EC 5.3.1.4). Catalysed by L-arabinose isomerase: araA (BLD_1018).
* O-Succinyl-L-homoserine <=> 2-Oxobutanoate. O-Succinyl-L-homoserine + H2O <=> 2-Oxobutanoate + Succinate + Ammonia (R00999, EC 2.5.1.48). Catalysed by cystathionine gamma-synthase: metC3.
* O-Succinyl-L-homoserine <=> L-Homocysteine. O-Succinyl-L-homoserine + Hydrogen sulfide <=> L-Homocysteine + Succinate (R01288, EC 2.5.1.48). Catalysed by cystathionine gamma-synthase: metC3.
* Indole-3-acetaldehyde <=> Indole-3-acetate. Indole-3-acetaldehyde + NAD+ + H2O <=> Indole-3-acetate + NADH + H+ (R02678, EC 1.2.1.3). Catalysed by aldehyde dehydrogenase (NAD+): putA1.
* Nicotinate D-ribonucleotide <=> Nicotinate. Nicotinate D-ribonucleotide + Diphosphate + ADP + Orthophosphate <=> Nicotinate + 5-Phospho-alpha-D-ribose 1-diphosphate + ATP + H2O + H+ (R01724, EC 6.3.4.21). Catalysed by nicotinate phosphoribosyltransferase: pncB (BLD_1032).
* Nicotinate <=> Nicotinamide. Nicotinamide + H2O <=> Nicotinate + Ammonia (R01268, EC 3.5.1.19). Catalysed by nicotinamidase/pyrazinamidase: pncA (BLD_0635).
* Nicotinate D-ribonucleotide <=> Deamino-NAD+. Deamino-NAD+ + H2O <=> AMP + Nicotinate D-ribonucleotide (R03004, EC 3.6.1.22). Catalysed by NAD+ diphosphatase: npy1 (BLD_0985).
* Nicotinate D-ribonucleotide <=> Nicotinate D-ribonucleoside. Nicotinate D-ribonucleotide + H2O <=> Nicotinate D-ribonucleoside + Orthophosphate (R03346, EC 3.1.3.5). Catalysed by 5'-nucleotidase: ushA2.
* NAD+ <=> NADP+. ATP + NAD+ <=> ADP + NADP+ (R00104, EC 2.7.1.23). Catalysed by NAD+ kinase: BLD_0794.
* NAD+ <=> Nicotinamide. NAD+ + Histone N6-acetyl-L-lysine + H2O <=> Nicotinamide + Histone-L-lysine + O-Acetyl-ADP-ribose + H+ (R10633, EC 2.3.1.286). Catalysed by NAD-dependent protein deacetylase/lipoamidase: BLD_1499.
* NAD+ <=> Nicotinamide. NAD+ + Protein N6-acetyl-L-lysine + H2O <=> Nicotinamide + Protein lysine + O-Acetyl-ADP-ribose + H+ (R10634, EC 2.3.1.286). Catalysed by NAD-dependent protein deacetylase/lipoamidase: BLD_1499.
* NAD+ <=> NADP+. NADPH + NAD+ + H+ <=> NADP+ + NADH + H+ (R13176, EC 7.1.1.1). Catalysed by proton-translocating NAD(P)+ transhydrogenase subunit alpha: pntA1 (BLD_0590), pntA2 (BLD_0591); proton-translocating NAD(P)+ transhydrogenase subunit beta: pntB (BLD_0589).
* dGDP <=> dGTP. dGTP + Pyruvate <=> dGDP + Phosphoenolpyruvate (R01858, EC 2.7.1.40). Catalysed by pyruvate kinase: pykF.
* dGDP <=> dGMP. ATP + dGMP <=> ADP + dGDP (R02090, EC 2.7.4.8). Catalysed by guanylate kinase: gmk.
* L-Alanine <=> D-Alanine (R00401, EC 5.1.1.1). Catalysed by alanine racemase: alr (BLD_0906).
* Indole <=> L-Tryptophan. L-Serine + Indole <=> L-Tryptophan + H2O (R00674, EC 4.2.1.20). Catalysed by tryptophan synthase alpha chain: trpA; tryptophan synthase beta chain: trpB.
* Pyridoxamine phosphate <=> Pyridoxamine. ATP + Pyridoxamine <=> ADP + Pyridoxamine phosphate (R02493, EC 2.7.1.35). Catalysed by pyridoxine kinase: pdxK.
* D-Gluconic acid <=> 6-Phospho-D-gluconate. ATP + D-Gluconic acid <=> ADP + 6-Phospho-D-gluconate (R01737, EC 2.7.1.12). Catalysed by gluconokinase: gntK2 (BLD_1414).
* dTTP <=> dTMP. dTTP + H2O <=> dTMP + Diphosphate (R11323, EC 3.6.1.-). Catalysed by nucleoside triphosphate pyrophosphatase: maf.
* Thymidine <=> dTMP. dTMP + H2O <=> Thymidine + Orthophosphate (R01569, EC 3.1.3.5). Catalysed by 5'-nucleotidase: ushA2.
* Biotin <=> Biotinyl-5'-AMP. ATP + Biotin <=> Diphosphate + Biotinyl-5'-AMP (R01074, EC 6.3.4.15). Catalysed by BirA family transcriptional regulator, biotin operon repressor / biotin---[acetyl-CoA-carboxylase] ligase: birA (BLD_1629).
* Biotinyl-5'-AMP <=> Holo-[carboxylase]. Biotinyl-5'-AMP + Apo-[carboxylase] <=> AMP + Holo-[carboxylase] (R05145, EC 6.3.4.15). Catalysed by BirA family transcriptional regulator, biotin operon repressor / biotin---[acetyl-CoA-carboxylase] ligase: birA.
* HCO3- <=> CO2. HCO3- + H+ <=> CO2 + H2O (R10092, EC 4.2.1.1). Catalysed by carbonic anhydrase: cynT (BLD_1408).
* ADP-glucose <=> alpha-Maltose 1-phosphate. ADP-glucose + D-Glucose 1-phosphate <=> ADP + alpha-Maltose 1-phosphate (R11530, EC 2.4.1.342). Catalysed by alpha-maltose-1-phosphate synthase: rfaG1 (BLD_0562).
* alpha-Maltose 1-phosphate <=> Amylose. alpha-Maltose 1-phosphate + Amylose(n) <=> Orthophosphate + Amylose(n+2) (R09994, EC 2.4.99.16). Catalysed by starch synthase (maltosyl-transferring): dexA (BLD_1190).
* Starch <=> Dextrin. Starch <=> Dextrin + Maltose (R02112, EC 3.2.1.133). Catalysed by cyclomaltodextrinase / maltogenic alpha-amylase / neopullulanase: amyA (BLD_0647).
* Cyclomaltodextrin <=> Maltodextrin. Cyclomaltodextrin + H2O <=> Maltodextrin (R03122, EC 3.2.1.54). Catalysed by cyclomaltodextrinase / maltogenic alpha-amylase / neopullulanase: amyA.
* Maltodextrin <=> Maltose. Maltodextrin + H2O <=> Maltose (R11262, EC 3.2.1.133). Catalysed by cyclomaltodextrinase / maltogenic alpha-amylase / neopullulanase: amyA.
* Maltose <=> D-Glucose. Maltose + H2O <=> 2 D-Glucose (R00028, EC 3.2.1.20). Catalysed by alpha-glucosidase: BLD_1323, BLD_1495.
* Maltose <=> D-Glucose. Amylose + n D-Glucose <=> n Maltose (R05196, EC 2.4.1.25). Catalysed by 4-alpha-glucanotransferase: malQ1, malQ2.
* Tetrahydrobiopterin <=> 7,8-Dihydrobiopterin. Tetrahydrobiopterin + NADP+ <=> 7,8-Dihydrobiopterin + NADPH + H+ (R11765, EC 1.5.1.3). Catalysed by dihydrofolate reductase: folA.
* Naringenin <=> Naringenin 7-O-beta-D-glucoside. Naringenin 7-O-beta-D-glucoside + H2O <=> Naringenin + beta-D-Glucose (R13081, EC 3.2.1.21). Catalysed by beta-glucosidase: bglX2, bglX.
* (S)-4-Hydroxymandelonitrile <=> Dhurrin. Dhurrin + H2O <=> (S)-4-Hydroxymandelonitrile + beta-D-Glucose (R10035, EC 3.2.1.21). Catalysed by beta-glucosidase: bglX2, bglX.
* Reduced FMN <=> FMN. Reduced FMN + NADP+ <=> FMN + NADPH + H+ (R05706, EC 1.5.1.38). Catalysed by FMN reductase (NADPH): nfnB2 (BLD_1502).
* Propanoate <=> Propanoyl phosphate. ATP + Propanoate <=> ADP + Propanoyl phosphate (R01353, EC 2.7.2.1). Catalysed by acetate kinase: ackA.
* myo-Inositol 4-phosphate <=> myo-Inositol. myo-Inositol 4-phosphate + H2O <=> myo-Inositol + Orthophosphate (R01186, EC 3.1.3.25). Catalysed by myo-inositol-1(or 4)-monophosphatase: suhB.
* 4-Aminobutyraldehyde <=> 4-Aminobutanoate. 4-Aminobutyraldehyde + NADP+ + H2O <=> 4-Aminobutanoate + NADPH + H+ (R01986, EC 1.2.1.3). Catalysed by aldehyde dehydrogenase (NAD+): putA1.
* 4-Aminobutyraldehyde <=> 4-Aminobutanoate. 4-Aminobutyraldehyde + NAD+ + H2O <=> 4-Aminobutanoate + NADH + H+ (R02549, EC 1.2.1.3). Catalysed by aldehyde dehydrogenase (NAD+): putA1.
* 3,4-Dihydroxymandelaldehyde <=> 3,4-Dihydroxyphenylethyleneglycol. 3,4-Dihydroxyphenylethyleneglycol + NAD+ <=> 3,4-Dihydroxymandelaldehyde + NADH + H+ (R04880, EC 1.1.1.1). Catalysed by acetaldehyde dehydrogenase / alcohol dehydrogenase: putA2.
* Creatinine <=> Creatine. Creatinine + H2O <=> Creatine (R01884, EC 3.5.2.10). Catalysed by creatinine amidohydrolase: BLD_0014.
* Creatinine <=> N-Methylhydantoin. Creatinine + H2O <=> N-Methylhydantoin + Ammonia (R02922, EC 3.5.4.21). Catalysed by cytosine/creatinine deaminase: BLD_0011.
* D-Galactose <=> D-Tagatose (R13545, EC 5.3.1.4). Catalysed by L-arabinose isomerase: araA.
* UDP-L-arabinose <=> UDP-L-arabinofuranose (R09009, EC 5.4.99.9). Catalysed by UDP-galactopyranose mutase: glf.
* Arabinan <=> L-Arabinose. Arabinan + H2O <=> Arabinan + L-Arabinose (R01762, EC 3.2.1.55). Catalysed by alpha-L-arabinofuranosidase: abfA2 (BLD_0924), abfA3 (BLD_1339), abfA5 (BLD_1739); arabinoxylan arabinofuranohydrolase: BLD_1660.
* Lactose <=> alpha-D-Glucose + D-Galactose. Lactose + H2O <=> alpha-D-Glucose + D-Galactose (R01678, EC 3.2.1.23). Catalysed by beta-galactosidase: lacZ1 (BLD_0729).
* Raffinose <=> Sucrose. Raffinose + H2O <=> D-Galactose + Sucrose (R01103, EC 3.2.1.22). Catalysed by alpha-galactosidase: galA1 (BLD_1483).
* Raffinose <=> Melibiose. Raffinose + H2O <=> Melibiose + D-Fructose (R02410, EC 3.2.1.26). Catalysed by beta-fructofuranosidase: sacA.
* Melibiose <=> D-Glucose. Melibiose + H2O <=> D-Galactose + D-Glucose (R01101, EC 3.2.1.22). Catalysed by alpha-galactosidase: galA1.
* Stachyose <=> D-Gal alpha 1->6D-Gal alpha 1->6D-Glucose. Stachyose + H2O <=> D-Gal alpha 1->6D-Gal alpha 1->6D-Glucose + D-Fructose (R03635, EC 3.2.1.26). Catalysed by beta-fructofuranosidase: sacA.
* D-Gal alpha 1->6D-Gal alpha 1->6D-Glucose <=> D-Galactose. D-Gal alpha 1->6D-Gal alpha 1->6D-Glucose + H2O <=> D-Galactose + Melibiose (R05549, EC 3.2.1.22). Catalysed by alpha-galactosidase: galA1.
* Raffinose <=> Stachyose. Stachyose + H2O <=> Raffinose + D-Galactose (R03634, EC 3.2.1.22). Catalysed by alpha-galactosidase: galA1.
* sn-Glycerol 3-phosphate <=> Glycerol. sn-Glycerol 3-phosphate + H2O <=> Glycerol + Orthophosphate (R00841, EC 3.1.3.21). Catalysed by glycerol-1-phosphatase: nagD (BLD_0800).
* sn-Glycerol 3-phosphate <=> Glycerone phosphate. sn-Glycerol 3-phosphate + NAD+ <=> Glycerone phosphate + NADH + H+ (R00842, EC 1.1.1.94). Catalysed by glycerol-3-phosphate dehydrogenase (NAD(P)+): gpsA (BLD_1113).
* sn-Glycerol 3-phosphate <=> Glycerone phosphate. sn-Glycerol 3-phosphate + NADP+ <=> Glycerone phosphate + NADPH + H+ (R00844, EC 1.1.1.94). Catalysed by glycerol-3-phosphate dehydrogenase (NAD(P)+): gpsA.
* 1,2-Diacyl-sn-glycerol <=> 3-D-Glucosyl-1,2-diacylglycerol. UDP-glucose + 1,2-Diacyl-sn-glycerol <=> UDP + 3-D-Glucosyl-1,2-diacylglycerol (R02689, EC 2.4.1.336). Catalysed by 1,2-diacylglycerol 3-beta-glucosyltransferase: BLD_1842.
* 1,2-Diacyl-sn-glycerol <=> 1,2-Diacyl-3-alpha-D-glucosyl-sn-glycerol. UDP-glucose + 1,2-Diacyl-sn-glycerol <=> UDP + 1,2-Diacyl-3-alpha-D-glucosyl-sn-glycerol (R10850, EC 2.4.1.337). Catalysed by 1,2-diacylglycerol 3-alpha-glucosyltransferase: rfaG2 (BLD_0858).
* N-Acetyl-D-glucosamine 6-phosphate <=> D-Glucosamine 6-phosphate. N-Acetyl-D-glucosamine 6-phosphate + H2O <=> D-Glucosamine 6-phosphate + Acetate (R02059, EC 3.5.1.25). Catalysed by N-acetylglucosamine-6-phosphate deacetylase: nagA (BLD_0210).
* Ethylene glycol <=> Glycolaldehyde. Ethylene glycol + NAD+ <=> Glycolaldehyde + NADH + H+ (R01781, EC 1.1.1.77). Catalysed by lactaldehyde reductase: dhaT (BLD_1839).
* Taurocholate <=> Cholic acid. Taurocholate + H2O <=> Cholic acid + Taurine (R02797, EC 3.5.1.24). Catalysed by choloylglycine hydrolase: cbaH (BLD_0536).
* Glycocholate <=> Cholic acid. Glycocholate + H2O <=> Cholic acid + Glycine (R05835, EC 3.5.1.24). Catalysed by choloylglycine hydrolase: cbaH.
* Lactosylceramide <=> Globotriaosylceramide. H2O + Globotriaosylceramide <=> D-Galactose + Lactosylceramide (R05961, EC 3.2.1.22). Catalysed by alpha-galactosidase: galA1.
* CDP-diacylglycerol <=> Phosphatidylglycerophosphate. CDP-diacylglycerol + sn-Glycerol 3-phosphate <=> CMP + Phosphatidylglycerophosphate (R01801, EC 2.7.8.5). Catalysed by CDP-diacylglycerol---glycerol-3-phosphate 3-phosphatidyltransferase: pgsA1 (BLD_0280).
* CDP-diacylglycerol + Phosphatidylglycerol <=> Cardiolipin. Phosphatidylglycerol + CDP-diacylglycerol <=> Cardiolipin + CMP (R02030, EC 2.7.8.41). Catalysed by cardiolipin synthase (CMP-forming): pgsA2 (BLD_0477).
* D-Glucose 6-phosphate <=> D-Glucose. ATP + D-Glucose <=> ADP + D-Glucose 6-phosphate (R00299, EC 2.7.1.2). Catalysed by glucokinase: BLD_0207, BLD_1856.
* D-Glucose 6-phosphate <=> D-Fructose 6-phosphate (R00771, EC 5.3.1.9). Catalysed by glucose-6-phosphate isomerase: pgi.
* Lactosylceramide <=> Glucosylceramide. Lactosylceramide + H2O <=> Glucosylceramide + D-Galactose (R03355, EC 3.2.1.23). Catalysed by beta-galactosidase: lacZ1.
* Cys-Gly <=> Glycine + L-Cysteine. Cys-Gly + H2O <=> L-Cysteine + Glycine (R00899, EC 3.4.11.2). Catalysed by aminopeptidase N: pepN (BLD_0949).
* R-S-Cysteinylglycine <=> S-Substituted L-cysteine. R-S-Cysteinylglycine + H2O <=> S-Substituted L-cysteine + Glycine (R04951, EC 3.4.11.2). Catalysed by aminopeptidase N: pepN.
* L-Asparagine <=> L-Aspartate. L-Asparagine + H2O <=> L-Aspartate + Ammonia (R00485, EC 3.5.1.1). Catalysed by L-asparaginase / beta-aspartyl-peptidase: BLD_0900.
* ITP <=> IMP. ITP + H2O <=> IMP + Diphosphate (R00720, EC 3.6.1.66). Catalysed by XTP/dITP diphosphohydrolase: BLD_1030.
* Ethanol <=> Acetaldehyde. Ethanol + NAD+ <=> Acetaldehyde + NADH + H+ (R00754, EC 1.1.1.1). Catalysed by acetaldehyde dehydrogenase / alcohol dehydrogenase: putA2.
* D-Ribose <=> D-Ribose 5-phosphate. ATP + D-Ribose <=> ADP + D-Ribose 5-phosphate (R01051, EC 2.7.1.15). Catalysed by ribokinase: rbsK1 (BLD_0300).
* ADP-ribose <=> D-Ribose 5-phosphate. ADP-ribose + H2O <=> AMP + D-Ribose 5-phosphate (R01054, EC 3.6.1.13, 3.6.1.-). Catalysed by ADP-ribose diphosphatase: mutT2 (BLD_0740).
* Butanal <=> Butanoyl-CoA. Butanal + CoA + NAD+ <=> Butanoyl-CoA + NADH + H+ (R01172, EC 1.2.1.10). Catalysed by acetaldehyde dehydrogenase / alcohol dehydrogenase: putA2.
* O-Acetyl-L-homoserine <=> L-Homocysteine. O-Acetyl-L-homoserine + Hydrogen sulfide <=> L-Homocysteine + Acetate (R01287, EC 2.5.1.49). Catalysed by O-acetylhomoserine (thiol)-lyase: ahsA2.
* 5-Methylcytosine <=> Thymine. 5-Methylcytosine + H2O <=> Thymine + Ammonia (R01411, EC 3.5.4.1). Catalysed by cytosine/creatinine deaminase: BLD_0011.
* 1,4-beta-D-Xylan <=> D-Xylose. D-Xylose + 1,4-beta-D-Xylan <=> 1,4-beta-D-Xylan + H2O (R01433, EC 3.2.1.37). Catalysed by xylan 1,4-beta-xylosidase: xynB4 (BLD_1878), xynB5 (BLD_1879).
* D-Xylose <=> D-Xylulose (R01432, EC 5.3.1.5). Catalysed by xylose isomerase: xylA.
* Deoxycytidine <=> dCMP. dCMP + H2O <=> Deoxycytidine + Orthophosphate (R01664, EC 3.1.3.5). Catalysed by 5'-nucleotidase: ushA2.
* Pyridoxal <=> Pyridoxine. Pyridoxine + NADP+ <=> Pyridoxal + NADPH + H+ (R01708, EC 1.1.1.65). Catalysed by pyridoxine 4-dehydrogenase: tas1 (BLD_0776), tas4 (BLD_1063).
* O-Acetyl-L-homoserine <=> L-Homoserine. Acetyl-CoA + L-Homoserine <=> CoA + O-Acetyl-L-homoserine (R01776, EC 2.3.1.31). Catalysed by homoserine O-succinyltransferase/O-acetyltransferase: metA.
* O-Acetyl-L-homoserine <=> L-Homocysteine. O-Acetyl-L-homoserine + Thiosulfate + Thioredoxin + H+ <=> L-Homocysteine + Sulfite + Thioredoxin disulfide + Acetate (R02026). Catalysed by cystathionine gamma-synthase: metC3; O-acetylhomoserine (thiol)-lyase: ahsA2.
* Imidazole-4-acetaldehyde <=> Imidazole-4-acetate. Imidazole-4-acetaldehyde + NAD+ + H2O <=> Imidazole-4-acetate + NADH + H+ (R04065, EC 1.2.1.3). Catalysed by aldehyde dehydrogenase (NAD+): putA1.
* Propane-1,2-diol <=> (S)-Lactaldehyde. Propane-1,2-diol + NAD+ <=> (S)-Lactaldehyde + NADH + H+ (R02257, EC 1.1.1.77). Catalysed by lactaldehyde reductase: dhaT.
* Nicotinamide-beta-riboside <=> Nicotinamide D-ribonucleotide. Nicotinamide D-ribonucleotide + H2O <=> Nicotinamide-beta-riboside + Orthophosphate (R02323, EC 3.1.3.5). Catalysed by 5'-nucleotidase: ushA2.
* Nicotinamide D-ribonucleotide <=> NAD+. NAD+ + H2O <=> AMP + Nicotinamide D-ribonucleotide (R00103, EC 3.6.1.22). Catalysed by NAD+ diphosphatase: npy1.
* Nicotinamide D-ribonucleotide <=> NAD+. ATP + Nicotinamide D-ribonucleotide <=> Diphosphate + NAD+ (R00137, EC 2.7.7.18). Catalysed by nicotinate-nucleotide adenylyltransferase: madD.
* Nicotinamide D-ribonucleotide <=> Nicotinate D-ribonucleotide. Nicotinamide D-ribonucleotide + H2O <=> Nicotinate D-ribonucleotide + Ammonia (R02322, EC 3.5.1.42). Catalysed by nicotinamide-nucleotide amidase: cinA (BLD_0281).
* Deoxyuridine <=> dUMP. dUMP + H2O <=> Deoxyuridine + Orthophosphate (R02102, EC 3.1.3.5). Catalysed by 5'-nucleotidase: ushA2.
* (R)-S-Lactoylglutathione <=> Methylglyoxal. (R)-S-Lactoylglutathione <=> Glutathione + Methylglyoxal (R02530, EC 4.4.1.5). Catalysed by lactoylglutathione lyase: gloA1 (BLD_0204), gloA2 (BLD_1698).
* beta-D-Fructose 6-phosphate <=> alpha-D-Glucose 6-phosphate. alpha-D-Glucose 6-phosphate <=> beta-D-Fructose 6-phosphate (R02740, EC 5.3.1.9). Catalysed by glucose-6-phosphate isomerase: pgi.
* 2-Deoxy-D-ribose 5-phosphate <=> Deoxyribose. 2-Deoxy-D-ribose 5-phosphate + ADP <=> Deoxyribose + ATP (R02750, EC 2.7.1.15). Catalysed by ribokinase: rbsK1.
* 3-Oxoacyl-[acyl-carrier protein] <=> (3R)-3-Hydroxyacyl-[acyl-carrier protein]. (3R)-3-Hydroxyacyl-[acyl-carrier protein] + NADP+ <=> 3-Oxoacyl-[acyl-carrier protein] + NADPH + H+ (R02767, EC 1.1.1.100). Catalysed by 3-oxoacyl-[acyl-carrier protein] reductase: fabG1.
* UDP-N-acetylmuramoyl-L-alanine <=> UDP-N-acetylmuramoyl-L-alanyl-D-glutamate. ATP + UDP-N-acetylmuramoyl-L-alanine + D-Glutamate <=> ADP + Orthophosphate + UDP-N-acetylmuramoyl-L-alanyl-D-glutamate (R02783, EC 6.3.2.9). Catalysed by UDP-N-acetylmuramoylalanine--D-glutamate ligase: murD (BLD_0179).
* UDP-N-acetylmuramoyl-L-alanyl-gamma-D-glutamyl-L-lysine <=> UDPMurNAc(oyl-L-Ala-D-gamma-Glu-L-Lys-D-Ala-D-Ala). ATP + UDP-N-acetylmuramoyl-L-alanyl-gamma-D-glutamyl-L-lysine + D-Alanyl-D-alanine <=> ADP + Orthophosphate + UDPMurNAc(oyl-L-Ala-D-gamma-Glu-L-Lys-D-Ala-D-Ala) (R04573, EC 6.3.2.10). Catalysed by UDP-N-acetylmuramoyl-tripeptide--D-alanyl-D-alanine ligase: murF.
* UDPMurNAc(oyl-L-Ala-D-gamma-Glu-L-Lys-D-Ala-D-Ala) <=> MurAc(oyl-L-Ala-D-gamma-Glu-L-Lys-D-Ala-D-Ala)-diphospho-undecaprenol. UDPMurNAc(oyl-L-Ala-D-gamma-Glu-L-Lys-D-Ala-D-Ala) + di-trans,poly-cis-Undecaprenyl phosphate <=> UMP + MurAc(oyl-L-Ala-D-gamma-Glu-L-Lys-D-Ala-D-Ala)-diphospho-undecaprenol (R05629, EC 2.7.8.13). Catalysed by phospho-N-acetylmuramoyl-pentapeptide-transferase: rfe1.
* MurAc(oyl-L-Ala-D-gamma-Glu-L-Lys-D-Ala-D-Ala)-diphospho-undecaprenol <=> Undecaprenyl-diphospho-N-acetylmuramoyl-(N-acetylglucosamine)-L-alanyl-gamma-D-glutamyl-L-lysyl-D-alanyl-D-alanine. MurAc(oyl-L-Ala-D-gamma-Glu-L-Lys-D-Ala-D-Ala)-diphospho-undecaprenol + UDP-N-acetyl-alpha-D-glucosamine <=> Undecaprenyl-diphospho-N-acetylmuramoyl-(N-acetylglucosamine)-L-alanyl-gamma-D-glutamyl-L-lysyl-D-alanyl-D-alanine + UDP (R05662, EC 2.4.1.227). Catalysed by UDP-N-acetylglucosamine--N-acetylmuramyl-(pentapeptide) pyrophosphoryl-undecaprenol N-acetylglucosamine transferase: murG.
* Undecaprenyl-diphospho-N-acetylmuramoyl-(N-acetylglucosamine)-L-alanyl-gamma-D-glutamyl-L-lysyl-D-alanyl-D-alanine <=> Undecaprenyl-diphospho-N-acetylmuramoyl-(N-acetylglucosamine)-L-alanyl-D-isoglutaminyl-L-lysyl-D-alanyl-D-alanine. ATP + Undecaprenyl-diphospho-N-acetylmuramoyl-(N-acetylglucosamine)-L-alanyl-gamma-D-glutamyl-L-lysyl-D-alanyl-D-alanine + Ammonia <=> ADP + Orthophosphate + Undecaprenyl-diphospho-N-acetylmuramoyl-(N-acetylglucosamine)-L-alanyl-D-isoglutaminyl-L-lysyl-D-alanyl-D-alanine (R05030, EC 6.3.5.13). Catalysed by lipid II isoglutaminyl synthase (glutamine-hydrolysing): BLD_1230; lipid II isoglutaminyl synthase (glutamine-hydrolysing): murE2 (BLD_1231).
* XTP <=> Xanthosine 5'-phosphate. XTP + H2O <=> Xanthosine 5'-phosphate + Diphosphate (R02720, EC 3.6.1.66). Catalysed by XTP/dITP diphosphohydrolase: BLD_1030.
* Pantetheine <=> Pantetheine 4'-phosphate. ATP + Pantetheine <=> ADP + Pantetheine 4'-phosphate (R02971, EC 2.7.1.33). Catalysed by type III pantothenate kinase: BLD_0920.
* 3-Mercaptolactate <=> Mercaptopyruvate. 3-Mercaptolactate + NAD+ <=> Mercaptopyruvate + NADH + H+ (R03104, EC 1.1.1.27). Catalysed by L-lactate dehydrogenase: ldh, BLD_0435.
* UDP-N-acetylmuramoyl-L-alanine <=> UDP-N-acetylmuramate. ATP + UDP-N-acetylmuramate + L-Alanine <=> ADP + Orthophosphate + UDP-N-acetylmuramoyl-L-alanine (R03193, EC 6.3.2.8). Catalysed by UDP-N-acetylmuramate--alanine ligase: murC (BLD_0182).
* O-Acetyl-L-homoserine <=> L-Cystathionine. O-Acetyl-L-homoserine + L-Cysteine <=> L-Cystathionine + Acetate (R03217, EC 2.5.1.48). Catalysed by cystathionine gamma-synthase: metC3.
* 4-Trimethylammoniobutanal <=> 4-Trimethylammoniobutanoate. 4-Trimethylammoniobutanal + NAD+ + H2O <=> 4-Trimethylammoniobutanoate + NADH + H+ (R03283, EC 1.2.1.3). Catalysed by aldehyde dehydrogenase (NAD+): putA1.
* Carbamate <=> Carbamoyl phosphate. ATP + Carbamate <=> ADP + Carbamoyl phosphate (R01395, EC 6.3.5.5). Catalysed by carbamoyl-phosphate synthase large subunit: carB; carbamoyl-phosphate synthase small subunit: carA.
* L-Selenocysteine <=> L-Alanine + Hydrogen selenide. L-Selenocysteine + Reduced acceptor <=> Hydrogen selenide + L-Alanine + Acceptor (R03599, EC 4.4.1.16). Catalysed by cysteine desulfurase / selenocysteine lyase: csdB (BLD_0603).
* Glutaminyl-tRNA <=> L-Glutamyl-tRNA(Gln). Glutaminyl-tRNA + L-Glutamate + Orthophosphate + ADP <=> L-Glutamyl-tRNA(Gln) + L-Glutamine + ATP + H2O (R03905, EC 6.3.5.7). Catalysed by aspartyl-tRNA(Asn)/glutamyl-tRNA(Gln) amidotransferase subunit A: gatA (BLD_1206); aspartyl-tRNA(Asn)/glutamyl-tRNA(Gln) amidotransferase subunit B: gatB (BLD_1205); aspartyl-tRNA(Asn)/glutamyl-tRNA(Gln) amidotransferase subunit C: gatC (BLD_1207).
* alpha-D-Galactosyl-(1->4)-beta-D-galactosyl-(1->4)-beta-D-glucosyl-(1<->1)-ceramide <=> Lactosylceramide. alpha-D-Galactosyl-(1->4)-beta-D-galactosyl-(1->4)-beta-D-glucosyl-(1<->1)-ceramide + H2O <=> D-Galactose + Lactosylceramide (R03618, EC 3.2.1.22). Catalysed by alpha-galactosidase: galA1.
* 5-Hydroxyindoleacetaldehyde <=> 5-Hydroxyindoleacetate. 5-Hydroxyindoleacetaldehyde + NAD+ + H2O <=> 5-Hydroxyindoleacetate + H+ + NADH (R04903, EC 1.2.1.3). Catalysed by aldehyde dehydrogenase (NAD+): putA1.
* L-Selenocysteine <=> L-Selenocystathionine. O-Phosphorylhomoserine + L-Selenocysteine <=> L-Selenocystathionine + Orthophosphate (R04944, EC 2.5.1.48). Catalysed by cystathionine gamma-synthase: metC3.
* L-Selenocystathionine <=> Selenohomocysteine. L-Selenocystathionine + H2O <=> Selenohomocysteine + Ammonia + Pyruvate (R04941, EC 4.4.1.13). Catalysed by cysteine-S-conjugate beta-lyase: metC1; cysteine-S-conjugate beta-lyase: malY1, malY2.
* Selenohomocysteine <=> L-Selenomethionine. Selenohomocysteine + 5-Methyltetrahydropteroyltri-L-glutamate <=> L-Selenomethionine + Tetrahydropteroyltri-L-glutamate (R09365, EC 2.1.1.14). Catalysed by 5-methyltetrahydropteroyltriglutamate--homocysteine methyltransferase: metE.
* L-Selenomethionine <=> Selenomethionyl-tRNA(Met). ATP + L-Selenomethionine + tRNA(Met) <=> AMP + Diphosphate + Selenomethionyl-tRNA(Met) (R04773, EC 6.1.1.10). Catalysed by methionyl-tRNA synthetase: metG (BLD_1531).
* L-Selenocysteine <=> L-Selenocystathionine. O-Succinyl-L-homoserine + L-Selenocysteine <=> L-Selenocystathionine + Succinate (R04946, EC 2.5.1.48). Catalysed by cystathionine gamma-synthase: metC3.
* trans-3-Chloroacrylic acid <=> trans-3-Chloroallyl aldehyde. trans-3-Chloroallyl aldehyde + H2O <=> trans-3-Chloroacrylic acid + 2 H+ (R05237, EC 1.2.1.3). Catalysed by aldehyde dehydrogenase (NAD+): putA1.
* trans-3-Chloroallyl aldehyde <=> trans-3-Chloro-2-propene-1-ol. trans-3-Chloro-2-propene-1-ol + NAD+ <=> trans-3-Chloroallyl aldehyde + NADH + H+ (R05233, EC 1.1.1.1). Catalysed by acetaldehyde dehydrogenase / alcohol dehydrogenase: putA2.
* cis-3-Chloroacrylic acid <=> cis-3-Chloroallyl aldehyde. cis-3-Chloroallyl aldehyde + H2O <=> cis-3-Chloroacrylic acid + 2 H+ (R05238, EC 1.2.1.3). Catalysed by aldehyde dehydrogenase (NAD+): putA1.
* cis-3-Chloroallyl aldehyde <=> cis-3-Chloro-2-propene-1-ol. cis-3-Chloro-2-propene-1-ol + NAD+ <=> cis-3-Chloroallyl aldehyde + NADH + H+ (R05234, EC 1.1.1.1). Catalysed by acetaldehyde dehydrogenase / alcohol dehydrogenase: putA2.
* Chloroacetic acid <=> Chloroacetaldehyde. Chloroacetaldehyde + NAD+ + H2O <=> Chloroacetic acid + NADH + H+ (R05286, EC 1.2.1.3). Catalysed by aldehyde dehydrogenase (NAD+): putA1.
* L-Allothreonine <=> Glycine. L-Allothreonine <=> Glycine + Acetaldehyde (R06171, EC 4.1.2.48). Catalysed by threonine aldolase: gly1.
* (R)-Lipoate <=> Lipoyl-AMP. ATP + (R)-Lipoate <=> Diphosphate + Lipoyl-AMP (R07770, EC 6.3.1.20). Catalysed by lipoate---protein ligase: lplA.
* Linamarin <=> Acetone cyanohydrin. Linamarin + H2O <=> Acetone cyanohydrin + beta-D-Glucose (R10040, EC 3.2.1.21). Catalysed by beta-glucosidase: bglX2, bglX.
* (S)-2-Aminobutanoate <=> 2-Oxobutanoate. (S)-2-Aminobutanoate + 2-Oxoglutarate <=> 2-Oxobutanoate + L-Glutamate (R10991, EC 2.6.1.42). Catalysed by branched-chain amino acid aminotransferase: ilvE.
* (S)-2-Aminobutanoate <=> gamma-L-Glutamyl-L-2-aminobutyrate. ATP + L-Glutamate + (S)-2-Aminobutanoate <=> ADP + Orthophosphate + gamma-L-Glutamyl-L-2-aminobutyrate (R10993, EC 6.3.2.2). Catalysed by glutamate---cysteine ligase: gshA.
* (R)-Lipoate <=> Enzyme N6-(lipoyl)lysine. ATP + (R)-Lipoate + [Lipoyl-carrier protein]-L-lysine <=> Protein N6-(lipoyl)lysine + AMP + Diphosphate (R11143, EC 6.3.1.20). Catalysed by lipoate---protein ligase: lplA.
* Isomaltose <=> D-Glucose. Isomaltose + H2O <=> alpha-D-Glucose + D-Glucose (R01718, EC 3.2.1.10). Catalysed by oligo-1,6-glucosidase: BLD_1497.
* (R)-Lipoate <=> Lipoylprotein. ATP + (R)-Lipoate + Glycine cleavage system H <=> Lipoylprotein + AMP + Diphosphate (R12433, EC 6.3.1.20). Catalysed by lipoate---protein ligase: lplA.
* Dihydrolipoate <=> Dihydrolipoyl-AMP. ATP + Dihydrolipoate <=> Dihydrolipoyl-AMP + Diphosphate (R12434). Catalysed by lipoate---protein ligase: lplA.
* Daidzin <=> Daidzein. Daidzin + H2O <=> Daidzein + beta-D-Glucose (R13051, EC 3.2.1.21). Catalysed by beta-glucosidase: bglX2, bglX.

## Other genes on the map
* atpB (BLD_1129): F-type H+-transporting ATPase subunit a [K02108]
* atpF (BLD_1127): F-type H+-transporting ATPase subunit b [K02109]
* atpE (BLD_1128): F-type H+-transporting ATPase subunit c [K02110]
* atpA (BLD_1125): F0F1-type ATP synthase alpha subunit [K02111; EC 7.1.2.2, 7.2.2.1]
* atpD (BLD_1123): F0F1-type ATP synthase beta subunit [K02112; EC 7.1.2.2, 7.2.2.1]
* atpH (BLD_1126): F-type H+-transporting ATPase subunit delta [K02113]
* atpC (BLD_1122): F-type H+-transporting ATPase subunit epsilon [K02114]
* atpG (BLD_1124): F-type H+-transporting ATPase subunit gamma [K02115]
* nagB (BLD_0209): Glucosamine-6-phosphate isomerase [K02564; EC 3.5.99.6]
* ftsI1 (BLD_0175): Cell division protein [K03587; EC 3.4.16.4]
* ftsI2 (BLD_1381): penicillin-binding protein A [K05364]
* dacB (BLD_1845): D-alanyl-D-alanine carboxypeptidase [K07259; EC 3.4.16.4, 3.4.21.-]
* BLD_0199: N-acyl-D-glucosamine 2-epimerase [K18479; EC 5.3.1.31]

Name of this pathway: Metabolic pathways - Bifidobacterium longum DJO10A
KEGG pathway blj01100

## Modules complete in this genome
* Valine/isoleucine biosynthesis, pyruvate => valine / 2-oxobutanoate => isoleucine (M00019)
* Serine biosynthesis, glycerate-3P => serine (M00020)
* Ornithine biosynthesis, glutamate => ornithine (M00028)
* Methionine degradation (M00035)
* De novo purine biosynthesis, PRPP + glutamine => IMP (M00048)
* De novo pyrimidine biosynthesis, glutamine (+ PRPP) => UMP (M00051)
* beta-Oxidation, acyl-CoA synthesis (M00086)
* C1-unit interconversion, prokaryotes (M00140)
* Citrate cycle, first carbon oxidation, oxaloacetate => 2-oxoglutarate (M00010)
* Glycolysis, core module involving three-carbon compounds (M00002)
* Pentose phosphate pathway (Pentose phosphate cycle) (M00004)
* PRPP biosynthesis, ribose-5P => PRPP (M00005)
* Pentose phosphate pathway, oxidative phase, glucose-6P => ribulose-5P (M00006)
* NAD biosynthesis, aspartate => quinolinate => NAD (M00115)
* Pentose phosphate pathway, non-oxidative phase, fructose-6P => ribose-5P (M00007)
* Proline biosynthesis, glutamate => proline (M00015)
* Lysine biosynthesis, succinyl-DAP pathway, aspartate => lysine (M00016)
* Methionine biosynthesis, aspartate => homoserine => methionine (M00017)
* Threonine biosynthesis, aspartate => homoserine => threonine (M00018)
* UDP-Glc biosynthesis, Glc => UDP-Glc (M00549)
* Galactose degradation, Leloir pathway, galactose => alpha-D-glucose-1P (M00632)
* UDP-Gal biosynthesis, Gal => UDP-Gal (M00554)
* Isoleucine biosynthesis, threonine => 2-oxobutanoate => isoleucine (M00570)
* F-type ATPase, prokaryotes and chloroplasts (M00157)
* Phosphate acetyltransferase-acetate kinase pathway, acetyl-CoA => acetate (M00579)
* Leucine biosynthesis, 2-oxoisovalerate => 2-oxoisocaproate (M00432)
* Fatty acid biosynthesis, elongation (M00083)
* Arginine biosynthesis, ornithine => arginine (M00844)
* dTDP-L-Rha biosynthesis, Glc-1P => dTDP-L-Rha (M00793)
* UDP-GlcNAc biosynthesis, prokaryotes, Fru-6P => UDP-GlcNAc (M00909)
* Pyridoxal phosphate biosynthesis, R5P + glyceraldehyde-3P + glutamine => pyridoxal-P (M00916)
* UDP-MurNAc biosynthesis, Fru-6P => UDP-MurNAc (M00995)
* UDP-Galf biosynthesis, UDP-Glc => UDP-Galf (M01004)

## Related pathways
* Glycolysis / Gluconeogenesis; Citrate cycle (TCA cycle); Pentose phosphate pathway; Pentose and glucuronate interconversions; Fructose and mannose metabolism; Galactose metabolism; Ascorbate and aldarate metabolism; Fatty acid biosynthesis; Fatty acid degradation; Secondary bile acid biosynthesis; Oxidative phosphorylation; Arginine biosynthesis; Purine metabolism; Pyrimidine metabolism; Alanine, aspartate and glutamate metabolism; Glycine, serine and threonine metabolism; Monobactam biosynthesis; Cysteine and methionine metabolism; Valine, leucine and isoleucine degradation; Valine, leucine and isoleucine biosynthesis; Lysine biosynthesis; Lysine degradation; Arginine and proline metabolism; Carbapenem biosynthesis; Histidine metabolism; Tyrosine metabolism; Phenylalanine metabolism; Tryptophan metabolism; Phenylalanine, tyrosine and tryptophan biosynthesis; Novobiocin biosynthesis; beta-Alanine metabolism; Taurine and hypotaurine metabolism; Selenocompound metabolism; Cyanoamino acid metabolism; D-Amino acid metabolism; Glutathione metabolism; Starch and sucrose metabolism; Other glycan degradation; Amino sugar and nucleotide sugar metabolism; Streptomycin biosynthesis; Polyketide sugar unit biosynthesis; Acarbose and validamycin biosynthesis; O-Antigen nucleotide sugar biosynthesis; O-Antigen repeat unit biosynthesis; Exopolysaccharide biosynthesis; Peptidoglycan biosynthesis; Teichoic acid biosynthesis; Glycerolipid metabolism; Inositol phosphate metabolism; Glycerophospholipid metabolism; Sphingolipid metabolism; Pyruvate metabolism; Chloroalkane and chloroalkene degradation; Naphthalene degradation; Glyoxylate and dicarboxylate metabolism; Propanoate metabolism; Butanoate metabolism; C5-Branched dibasic acid metabolism; One carbon pool by folate; Methane metabolism; Carbon fixation by Calvin cycle; Other carbon fixation pathways; Thiamine metabolism; Riboflavin metabolism; Vitamin B6 metabolism; Nicotinate and nicotinamide metabolism; Pantothenate and CoA biosynthesis; Biotin metabolism; Lipoic acid metabolism; Folate biosynthesis; Terpenoid backbone biosynthesis; Nitrogen metabolism; Sulfur metabolism; Degradation of flavonoids; Biosynthesis of various plant secondary metabolites
